Cardiolipin Biosynthesis CL(i-13:0/i-24:0/a-13:0/i-12:0) (SMP0060526, PW061476)

Organism: Homo sapiens
Category: Metabolite Pathway / Disease

Steps
1. NADH + Dihydroxyacetone phosphate + Hydrogen Ion => NAD + Glycerol 3-phosphate; enzyme: Glycerol-3-phosphate dehydrogenase [NAD(+)], cytoplasmic (GPD1)
2. Isotridecanoyl-CoA + Glycerol 3-phosphate => Coenzyme A + LPA(i-13:0/0:0); enzyme: Glycerol-3-phosphate acyltransferase 1, mitochondrial (GPAM)
3. Isotetracosanoyl-CoA + LPA(i-13:0/0:0) => Coenzyme A + PA(i-13:0/i-24:0); enzyme: 1-acyl-sn-glycerol-3-phosphate acyltransferase epsilon (AGPAT5)
4. Cytidine triphosphate + PA(i-13:0/i-24:0) => CDP-DG(i-13:0/i-24:0) + Pyrophosphate; enzyme: Phosphatidate cytidylyltransferase 2 (CDS2); EC 2.7.7.41
5. CDP-DG(i-13:0/i-24:0) + Glycerol 3-phosphate => Cytidine monophosphate + PGP(i-13:0/i-24:0); enzyme: CDP-diacylglycerol--glycerol-3-phosphate 3-phosphatidyltransferase, mitochondrial (PGS1); EC 2.7.8.5
6. Water + PGP(i-13:0/i-24:0) => PG(i-13:0/i-24:0) + Phosphate; enzyme: Phosphatidylglycerophosphatase and protein-tyrosine phosphatase 1 (PTPMT1)
7. CDP-DG(a-13:0/i-12:0) + PG(i-13:0/i-24:0) => Cytidine monophosphate + CL(i-13:0/i-24:0/a-13:0/i-12:0); enzyme: Cardiolipin synthase (CRLS1)

Linked pathways
Glycolysis via Dihydroxyacetone phosphate

Proteins
Phosphatidate cytidylyltransferase 2 (CDS2, O95674); Cardiolipin synthase (CRLS1, Q9UJA2); CDP-diacylglycerol--glycerol-3-phosphate 3-phosphatidyltransferase, mitochondrial (PGS1, Q32NB8); Glycerol-3-phosphate acyltransferase 1, mitochondrial (GPAM, Q9HCL2); Glycerol-3-phosphate dehydrogenase [NAD(+)], cytoplasmic (GPD1, P21695); Phosphatidylglycerophosphatase and protein-tyrosine phosphatase 1 (PTPMT1, Q8WUK0); 1-acyl-sn-glycerol-3-phosphate acyltransferase epsilon (AGPAT5, Q9NUQ2)

Metabolites
CDP-DG(a-13:0/i-12:0); CDP-DG(i-13:0/i-24:0); CL(i-13:0/i-24:0/a-13:0/i-12:0); Coenzyme A; Cytidine monophosphate; Cytidine triphosphate; Dihydroxyacetone phosphate; Glycerol 3-phosphate; Hydrogen Ion; Isotetracosanoyl-CoA; Isotridecanoyl-CoA; LPA(i-13:0/0:0); NAD; NADH; PA(i-13:0/i-24:0); PG(i-13:0/i-24:0); PGP(i-13:0/i-24:0); Phosphate; Pyrophosphate; Water

Summary
Cardiolipin (CL) is an important component of the inner mitochondrial membrane where it constitutes about 20% of the total lipid composition. It is essential for the optimal function of numerous enzymes that are involved in mitochondrial energy metabolism. (Wikipedia) Cardiolipin biosynthesis occurs mainly in the mitochondria, but there also exists an alternative synthesis route for CDP-diacylglycerol that takes place in the endoplasmic reticulum. This second route may supplement this pathway. All membrane-localized enzymes are coloured dark green in the image. First, dihydroxyacetone phosphate (or glycerone phosphate) from glycolysis is used by the cytosolic enzyme glycerol-3-phosphate dehydrogenase [NAD(+)] to synthesize sn-glycerol 3-phosphate. Second, the mitochondrial outer membrane enzyme glycerol-3-phosphate acyltransferase esterifies an acyl-group to the sn-1 position of sn-glycerol 3-phosphate to form 1-acyl-sn-glycerol 3-phosphate (lysophosphatidic acid or LPA). Third, the enzyme 1-acyl-sn-glycerol-3-phosphate acyltransferase converts LPA into phosphatidic acid (PA or 1,2-diacyl-sn-glycerol 3-phosphate) by esterifying an acyl-group to the sn-2 position of the glycerol backbone. PA is then transferred to the inner mitochondrial membrane to continue cardiolipin synthesis. Fourth, magnesium-dependent phosphatidate cytidylyltransferase catalyzes the conversion of PA into CDP-diacylglycerol. Fifth, CDP-diacylglycerol--glycerol-3-phosphate 3-phosphatidyltransferase synthesizes phosphatidylglycerophosphate (PGP). Sixth, phosphatidylglycerophosphatase and protein-tyrosine phosphatase dephosphorylates PGP to form phosphatidylglycerol (PG). Last, cardiolipin synthase catalyzes the synthesis of cardiolipin by transferring a phosphatidyl group from a second CDP-diacylglycerol to PG. It requires a divalent metal cation cofactor. Newly synthesized cardiolipins undergo remodeling, a process carried out by the enzyme tafazzin. A mutated tafazzin gene disrupts this post-synthetic remodeling and causes Barth syndrome (BTHS), an X-linked human disease (PMID: 16973164). BTHS patients seem to lack acyl specificity and consequently, many potential cardiolipin species can exist (PMID: 16226238).

References
PMID 16678169, PMID 21173190, PMID 22409430, PMID 18238778, PMID 16460752, PMID 24549054, PMID 7772607, PMID 14702039, PMID 17974005